Reactions with no subsystem in Mesorhizobium sp. LSHC440B00 (part 2 of 2)
Subsystem of 1287308.0 (lanl/friendlyNets), a genome-scale metabolic model of Mesorhizobium sp. LSHC440B00. It holds 339 reactions and 275 genes.

- 1-Acyl-sn-glycero-3-phosphoglycerol tetradec-7-enoyl + H2O <=> H+ + Glycerophosphoglycerol + tetradecenoate in the cytosol. Lysophospholipase L1 (2-acylglycerophosphoglycerol, n-C14:1) (periplasm) (EC 3.1.1.5), encoded by ESX29520.1 or ESX32667.1 or ESX31967.1.
- 2-Acyl-sn-glycero-3-phosphoglycerol tetradecanoyl + H2O <=> H+ + Glycerophosphoglycerol + Myristic acid in the cytosol. Lysophospholipase L2 (2-acylglycerophosphoglycerol, n-C14:0) (EC 3.1.1.5), encoded by ESX29520.1 or ESX32667.1 or ESX31967.1.
- H2O + 2-Acyl-sn-glycero-3-phosphoglycerol octadec-11-enoyl <=> H+ + Glycerophosphoglycerol + octadecenoate in the cytosol. Lysophospholipase L2 (2-acylglycerophosphoglycerol, n-C18:1) (EC 3.1.1.5), encoded by ESX29520.1 or ESX32667.1 or ESX31967.1.
- 1-Acyl-sn-glycero-3-phosphoglycerol tetradecanoyl + H2O <=> H+ + Glycerophosphoglycerol + Myristic acid in the cytosol. Lysophospholipase L1 (2-acylglycerophosphoglycerol, n-C14:0) (periplasm) (EC 3.1.1.5), encoded by ESX29520.1 or ESX32667.1 or ESX31967.1.
- 1-Acyl-sn-glycero-3-phosphoglycerol octadec-11-enoyl + H2O <=> H+ + Glycerophosphoglycerol + octadecenoate in the cytosol. Lysophospholipase L1 (2-acylglycerophosphoglycerol, n-C18:1) (periplasm) (EC 3.1.1.5), encoded by ESX29520.1 or ESX32667.1 or ESX31967.1.
- octadecenoate + 2-Acyl-sn-glycero-3-phosphoglycerol octadec-11-enoyl + ATP => Phosphatidylglycerol dioctadec-11-enoyl + PPi + AMP + H+ in the cytosol. 2-acyl-glycerophospho-glycerol acyltransferase (n-C18:1) (EC 2.3.1.40), encoded by ESX28045.1 or ESX25261.1 or ESX28045.1 or ESX25261.1.
- ATP + octadecenoate + 2-Acyl-sn-glycero-3-phosphoethanolamine octadec-11-enoyl => phosphatidylethanolamine dioctadec-11-enoyl + PPi + AMP + H+ in the cytosol. 2-acyl-glycerophospho-ethanolamine acyltransferase (n-C18:1) (EC 2.3.1.40), encoded by ESX28045.1 or ESX25261.1 or ESX28045.1 or ESX25261.1.
- ATP + CoA + octadecenoate => Octadecenoyl-CoA + PPi + AMP in the cytosol. fatty-acid--CoA ligase (octadecenoate), encoded by ESX28467.1 or ESX32085.1 or ESX32620.1 or ESX29231.1 or ESX32361.1.
- tetradecenoate + 2-Acyl-sn-glycero-3-phosphoethanolamine tetradec-7-enoyl + ATP => phosphatidylethanolamine ditetradec-7-enoyl + PPi + AMP + H+ in the cytosol. 2-acyl-glycerophospho-ethanolamine acyltransferase (n-C14:1) (EC 2.3.1.40), encoded by ESX28045.1 or ESX25261.1 or ESX28045.1 or ESX25261.1.
- => DNA replication in the cytosol. DNA replication, encoded by ESX25223.1 or ESX32316.1 or ESX22744.1 or (ESX26280.1 and ESX28384.1 and ESX31346.1 and (ESX27574.1 or ESX27368.1 or ESX26217.1 or ESX26320.1 or ESX29966.1) and ESX26262.1 and (ESX22558.1 or ESX22557.1 or ESX29854.1) and ESX30485.1 and ESX32875.1 and ESX27986.1 and ESX23118.1 and ESX31353.1 and ESX29853.1 and ESX28385.1 and (ESX26923.1 or ESX22520.1 or ESX23915.1) and ESX26494.1 and ESX28440.1).
- GTP + Sulfate + H2O + ATP => GDP + APS + Phosphate + PPi + H+ in the cytosol. Sulfate adenyltransferase, encoded by ESX26954.1 and ESX26953.1.
- FADH2 + Ubiquinone-8 => FAD + H+ + Ubiquinol-8 in the cytosol. succinate dehyrdogenase, encoded by ESX23643.1 or ESX31461.1 or ESX23642.1.
- 12-methyl-3-hydroxy-tetra-decanoyl-ACP <=> 12-methyl-trans-tetra-dec-2-enoyl-ACP + H2O in the cytosol. 12-methyl-3-hydroxy-tetra-decanoyl-ACP hydro-lyase (EC 4.2.1.0), encoded by ESX28395.1.
- NADH + H+ + 12-methyl-trans-tetra-dec-2-enoyl-ACP => 12-methyl-tetra-decanoyl-ACP + NAD in the cytosol. 12-methyl-trans-tetra-dec-2-enoyl-ACP:NAD+ oxidoreductase (A-specific) (EC 1.3.1.0), encoded by ESX23970.1 or ESX28397.1.
- 8-methyl-3-hydroxy-decanoyl-ACP <=> 8-methyl-trans-dec-2-enoyl-ACP + H2O in the cytosol. 8-methyl-3-hydroxy-decanoyl-ACP hydro-lyase (EC 4.2.1.0), encoded by ESX28395.1.
- NADH + H+ + 8-methyl-trans-dec-2-enoyl-ACP => 8-methyl-decanoyl-ACP + NAD in the cytosol. 8-methyl-trans-dec-2-enoyl-ACP:NAD+ oxidoreductase (A-specific) (EC 1.3.1.0), encoded by ESX23970.1 or ESX28397.1.
- 1,2-Diacyl-sn-glycerol ditetradec-7-enoyl + ATP => 1,2-ditetradec-7-enoyl-sn-glycerol 3-phosphate + ADP in the cytosol. diacylglycerol kinase (n-C14:1) (EC 2.7.1.107), encoded by ESX26295.1.
- CTP + 1,2-ditetradec-7-enoyl-sn-glycerol 3-phosphate => CDP-1,2-ditetradec-7-enoylglycerol + PPi + H+ in the cytosol. CDP-diacylglycerol synthetase (n-C14:1) (EC 2.7.7.41), encoded by ESX31423.1 or ESX24211.1.
- 1,2-Dianteisoheptadecanoyl-sn-glycerol + ATP <=> 1,2-dianteisoheptadecanoyl-sn-glycerol 3-phosphate + ADP in the cytosol. anteisoheptadecanoyl-Diacylglycerol kinase (EC 2.7.1.107), encoded by ESX26295.1.
- CTP + 1,2-dianteisoheptadecanoyl-sn-glycerol 3-phosphate => PPi + H+ + CDP-1,2-dianteisoheptadecanoylglycerol in the cytosol. anteisoheptadecanoyl-phosphatidate cytidylyltransferase (EC 2.7.7.41), encoded by ESX31423.1 or ESX24211.1.
- 5-methyl-3-hydroxy-hexanoyl-ACP <=> 5-methyl-trans-hex-2-enoyl-ACP + H2O in the cytosol. 5-methyl-3-hydroxy-hexanoyl-ACP hydro-lyase (EC 4.2.1.0), encoded by ESX31427.1 or ESX28395.1.
- NADH + H+ + 5-methyl-trans-hex-2-enoyl-ACP => 5-methyl-hexanoyl-ACP + NAD in the cytosol. 5-methyl-trans-hex-2-enoyl-ACP:NAD+ oxidoreductase (A-specific) (EC 1.3.1.0), encoded by ESX23970.1 or ESX28397.1.
- Tiglyl-CoA + FADH2 => 2-Methylbutyryl-CoA + FAD + H+ in the cytosol. Branched-chain acyl-CoA dehydrogenase (EC 1.3.99.12), encoded by ESX29755.1.
- FMNH2 + Sulfoacetate + O2 => Glyoxalate + FMN + H2O + H+ + Sulfite in the cytosol. FMNH2-dependent monooxygenase (sulfoacetate), encoded by ESX32354.1 or ESX22730.1.
- 7-methyl-3-hydroxy-octanoyl-ACP <=> H2O + 7-methyl-trans-oct-2-enoyl-ACP in the cytosol. 7-methyl-3-hydroxy-octanoyl-ACP hydro-lyase (EC 4.2.1.0), encoded by ESX28395.1 or ESX31427.1.
- NADH + 7-methyl-trans-oct-2-enoyl-ACP + H+ => NAD + 7-methyl-octanoyl-ACP in the cytosol. 7-methyl-trans-oct-2-enoyl-ACP:NAD+ oxidoreductase (A-specific) (EC 1.3.1.0), encoded by ESX23970.1 or ESX28397.1.
- Selenomethionine + H2O + ATP => Se-Adenosylselenomethionine + Phosphate + PPi + H+ in the cytosol. ATP:L-selenomethione S-adenosyltransferase (EC 2.5.1.6), encoded by ESX29602.1 or ESX28411.1.
- TTP + NAD => dTDP + NADP + H+ in the cytosol. NAD kinase (dTTP) (EC 2.7.1.23), encoded by ESX26376.1.
- gly-pro-L + H2O => L-Proline + Glycine in the cytosol. methionyl aminopeptidase, encoded by ESX31463.1 or ESX31463.1 or ESX28365.1 or ESX27042.1 or ESX29887.1 or ESX25224.1.
- L-Proline + Ubiquinone-8 => H+ + 1-Pyrroline-5-carboxylate + Ubiquinol-8 in the cytosol. proline oxidase (EC 1.5.1.2), encoded by ESX29779.1 or ESX18026.1.
- fa4 + ATP + CoA => PPi + AMP + fa4coa in the cytosol. FACOAL150(anteiso) (EC 6.2.1.3), encoded by ESX28467.1 or ESX32085.1 or ESX32620.1 or ESX29231.1 or ESX32361.1.
- N-Acetyl-D-glucosamine(anhydrous)N-Acetylmuramyl-tetrapeptide + H2O <=> N-Acetyl-D-glucosamine + 1,6-anhydrous-N-Acetylmuramyl-tetrapeptide in the cytosol. N-Acetyl-D-glucosamine(anhydrous)N-Acetylmuramyl-tetrapeptide beta -1,4-N-acetylglucosaminidase, encoded by ESX29852.1.
- H2O + 1,6-anhydrous-N-Acetylmuramyl-tetrapeptide <=> L-alanine-D-glutamate-meso-2,6-diaminoheptanedioate-D-alanine + 1,6-anhydrous-N-Acetylmuramate in the cytosol. anhydrous-N-Acetylmuramyl-tetrapeptide amidase, encoded by ESX26363.1.
- H2O + N-Acetyl-D-glucosamine(anhydrous)N-Acetylmuramyl-tetrapeptide <=> L-alanine-D-glutamate-meso-2,6-diaminoheptanedioate-D-alanine + N-Acetyl-D-glucosamine(anhydrous)N-Acetylmuramic acid in the cytosol. N-Acetyl-D-glucosamine(anhydrous)N-Acetylmuramyl-tetrapeptide amidase, encoded by ESX26363.1.
- N-Acetyl-D-glucosamine(anhydrous)N-Acetylmuramyl-tripeptide + H2O <=> L-alanine-D-glutamate-meso-2,6-diaminoheptanedioate + N-Acetyl-D-glucosamine(anhydrous)N-Acetylmuramic acid in the cytosol. N-Acetyl-D-glucosamine(anhydrous)N-Acetylmuramyl-tripeptide amidase, encoded by ESX26363.1.
- 1,6-anhydrous-N-Acetylmuramyl-tripeptide + H2O <=> L-alanine-D-glutamate-meso-2,6-diaminoheptanedioate + 1,6-anhydrous-N-Acetylmuramate in the cytosol. anhydrous-N-Acetylmuramyl-tripeptide amidase, encoded by ESX26363.1.
- 1,6-anhydrous-N-Acetylmuramate + H2O + ATP => MurNAc 6-phosphate + ADP in the cytosol. 1,6-anhydrous-N-Acetylmuramate kinase, encoded by ESX29032.1.
- (R)-3-Hydroxyacyl-[acyl-carrier protein] <=> H2O + But-2-enoyl-[acyl-carrier protein] in the cytosol. 3-hydroxyacyl-[acyl-carrier-protein] dehydratase (n-C4:0) (EC 4.2.1.58), encoded by ESX28395.1.
- L-Lactate + Ubiquinone-8 => Pyruvate + Ubiquinol-8 in the cytosol. lactate oxidation (EC 1.1.2.3), encoded by ESX21225.1 or ESX29244.1 or ESX32189.1.
- 1,2-Diisopentadecanoyl-sn-glycerol + ATP <=> 1,2-diisopentadecanoyl-sn-glycerol 3-phosphate + ADP in the cytosol. isopentadecanoyl-Diacylglycerol kinase (EC 2.7.1.107), encoded by ESX26295.1.
- CTP + 1,2-diisopentadecanoyl-sn-glycerol 3-phosphate => PPi + H+ + CDP-1,2-diisopentadecanoylglycerol in the cytosol. isopentadecanoyl-phosphatidate cytidylyltransferase (EC 2.7.7.41), encoded by ESX31423.1 or ESX24211.1.
- 1,2-Diacyl-sn-glycerol dihexadecanoyl + ATP => 1,2-dihexadecanoyl-sn-glycerol 3-phosphate + ADP in the cytosol. diacylglycerol kinase (n-C16:0) (EC 2.7.1.107), encoded by ESX26295.1.
- CTP + 1,2-dihexadecanoyl-sn-glycerol 3-phosphate => PPi + H+ + CDP-1,2-dihexadecanoylglycerol in the cytosol. CDP-diacylglycerol synthetase (n-C16:0) (EC 2.7.7.41), encoded by ESX31423.1 or ESX24211.1.
- 14-methyl-trans-pentadec-2-enoyl-ACP + NADH + H+ => 14-methyl-pentadecanoyl-ACP + NAD in the cytosol. 14-methyl-trans-pentadec-2-enoyl-ACP:NAD+ oxidoreductase (A-specific) (EC 1.3.1.0), encoded by ESX23970.1 or ESX28397.1.
- Undecaprenyl-diphospho-N-acetylmuramoyl-(N-acetylglucosamine)-L-alanyl-D-glutamyl-L-lysyl-D-alanyl-D-alanine + ATP + NH3 => Undecaprenyl-diphospho-N-acetylmuramoyl-(N-acetylglucosamine)-L-alanyl-D-glutaminyl-L-lysyl-D-alanyl-D-alanine + ADP + Phosphate + H+ in the cytosol. Undecaprenyl-diphospho-N-acetylmuramoyl-(N-acetylglucosamine)- (EC 6.3.1.2), encoded by ESX26431.1.
- Inositol 1-phosphate <=> D-glucose-6-phosphate in the cytosol. myo-Inositol-1-phosphate synthase, encoded by ESX32408.1.
- D-glucose-6-phosphate <=> D-fructose-6-phosphate in the cytosol. D-glucose-6-phosphate aldose-ketose-isomerase (EC 5.3.1.9), encoded by ESX28470.1.
- D-mannose-6-phosphate <=> D-fructose-6-phosphate in the cytosol. D-mannose-6-phosphate aldose-ketose-isomerase (EC 5.3.1.8), encoded by ESX29365.1.
- 10-methyl-trans-undec-2-enoyl-ACP + NADH + H+ => 10-methyl-undecanoyl-ACP + NAD in the cytosol. 10-methyl-trans-undec-2-enoyl-ACP:NAD+ oxidoreductase (A-specific) (EC 1.3.1.0), encoded by ESX23970.1 or ESX28397.1.
- 6-methyl-trans-hept-2-enoyl-ACP + NADH + H+ => 6-methyl-heptanoyl-ACP + NAD in the cytosol. 6-methyl-trans-hept-2-enoyl-ACP:NAD+ oxidoreductase (A-specific) (EC 1.3.1.0), encoded by ESX23970.1 or ESX28397.1.
- 11-methyl-3-hydroxy-dodecanoyl-ACP <=> 11-methyl-trans-dodec-2-enoyl-ACP + H2O in the cytosol. 11-methyl-3-hydroxy-dodecanoyl-ACP hydro-lyase (EC 4.2.1.0), encoded by ESX28395.1 or ESX31427.1.
- NADH + H+ + 11-methyl-trans-dodec-2-enoyl-ACP => 11-methyl-dodecanoyl-ACP + NAD in the cytosol. 11-methyl-trans-dodec-2-enoyl-ACP:NAD+ oxidoreductase (A-specific) (EC 1.3.1.0), encoded by ESX23970.1 or ESX28397.1.
- dATP + H+ + GMP <=> dADP + GDP in the cytosol. guanylate kinase (GMP:dATP), encoded by ESX25233.1.
- 6-methyl-3-hydroxy-octanoyl-ACP <=> H2O + 6-methyl-trans-oct-2-enoyl-ACP in the cytosol. 6-methyl-3-hydroxy-octanoyl-ACP hydro-lyase (EC 4.2.1.0), encoded by ESX28395.1.
- 6-methyl-trans-oct-2-enoyl-ACP + NADH + H+ => 6-methyl-octanoyl-ACP + NAD in the cytosol. 6-methyl-trans-oct-2-enoyl-ACP:NAD+ oxidoreductase (A-specific) (EC 1.3.1.0), encoded by ESX23970.1 or ESX28397.1.
- => RNA transcription in the cytosol. RNA transcription, encoded by (ESX20584.1 or ESX20583.1) and ESX30274.1 and ESX27084.1 and (ESX31586.1 or ESX32317.1) and ESX26419.1 and (ESX20584.1 or ESX20583.1) and ESX28407.1.
- (R)-3-hydroxy-cis-dodec-5-enoyl-[acyl-carrier protein] <=> trans-3-cis-5-dodecenoyl-[acyl-carrier protein] + H2O in the cytosol. 3-hydroxyacyl-[acyl-carrier-protein] dehydratase (n-C12:1) (EC 4.2.1.61), encoded by ESX28395.1 or ESX31427.1.
- two linked disacharide pentapeptide and tetrapeptide murein units (uncrosslinked, middle of chain) + H2O <=> D-Alanine + two linked disacharide tetrapeptide murein units (uncrosslinked, middle of chain) in the cytosol. murein D,D-carboxypeptidase (murein5p4p) (periplasm) (EC 3.4.16.4), encoded by ESX26496.1 or ESX31406.1 or ESX30374.1 or ESX31496.1.
- two disacharide linked murein units, pentapeptide crosslinked tetrapeptide (A2pm->D-ala) (middle of chain) + H2O <=> D-Alanine + two disacharide linked murein units, tetrapeptide corsslinked tetrapeptide (A2pm->D-ala) (middle of chain) in the cytosol. murein D,D-carboxypeptidase (murein5px4p) (periplasm) (EC 3.4.16.4), encoded by ESX26496.1 or ESX31406.1 or ESX30374.1 or ESX31496.1.
- two disacharide linked murein units, tetrapeptide corsslinked tetrapeptide (A2pm->D-ala) (middle of chain) + H2O <=> two linked disacharide tetrapeptide murein units (uncrosslinked, middle of chain) in the cytosol. murein D,D-endopeptidase (murein4px4p) (periplasm), encoded by ESX26496.1 or ESX31406.1 or ESX30374.1 or ESX31496.1.
- (R)-3-hydroxy-cis-vacc-11-enoyl-[acyl-carrier protein] <=> trans-3-cis-11-vacceoyl-[acyl-carrier protein] + H2O in the cytosol. 3-hydroxyacyl-[acyl-carrier-protein] dehydratase (n-C18:1) (EC 4.2.1.61), encoded by ESX28395.1.
- O2 + 4 H+ + 4 Cytochrome c2+ => 2 H2O + 4 Cytochrome c3+ in the cytosol. Ferrocytochrome-c:oxygen oxidoreductase (EC 1.7.2.1, 1.9.3.1), encoded by ESX32438.1 or ESX32435.1 or ESX23942.1 or ESX29877.1 or ESX29880.1 or ESX32436.1 or ESX31460.1 or ESX23946.1 or ESX32437.1 or ESX32432.1 or ESX23947.1 or ESX29879.1 or ESX29878.1.
- H2O2 + 2 H+ + 2 Cytochrome c2+ <=> 2 H2O + 2 Cytochrome c3+ in the cytosol. Ferrocytochrome-c:hydrogen-peroxide oxidoreductase (EC 1.11.1.5), encoded by ESX29601.1.
- 14-methyl-3-hydroxy-hexa-decanoyl-ACP <=> 14-methyl-trans-hexa-dec-2-enoyl-ACP + H2O in the cytosol. 14-methyl-3-hydroxy-hexa-decanoyl-ACP hydro-lyase (EC 4.2.1.0), encoded by ESX28395.1 or ESX31427.1.
- NADH + H+ + 14-methyl-trans-hexa-dec-2-enoyl-ACP => 14-methyl-hexa-decanoyl-ACP + NAD in the cytosol. 14-methyl-trans-hexa-dec-2-enoyl-ACP:NAD+ oxidoreductase (A-specific) (EC 1.3.1.0), encoded by ESX23970.1 or ESX28397.1.
- Acetyl-CoA + Maltose => Acetyl-maltose + CoA in the cytosol. Acetyl-CoA:maltose O-acetyltransferase (EC 2.3.1.79), encoded by ESX32141.1.
- Ala-Leu + H2O => L-Alanine + L-Leucine in the cytosol. aminopeptidase (EC 3.4.13.18), encoded by ESX31463.1 or ESX31463.1 or ESX28365.1 or ESX27042.1 or ESX29887.1 or ESX25224.1.
- 15-methyl-3-hydroxy-hexa-decanoyl-ACP <=> H2O + 15-methyl-trans-hexa-dec-2-enoyl-ACP in the cytosol. 15-methyl-3-hydroxy-hexa-decanoyl-ACP hydro-lyase (EC 4.2.1.0), encoded by ESX28395.1 or ESX31427.1.
- 15-methyl-trans-hexa-dec-2-enoyl-ACP + NADH + H+ => 15-methyl-hexa-decanoyl-ACP + NAD in the cytosol. 15-methyl-trans-hexa-dec-2-enoyl-ACP:NAD+ oxidoreductase (A-specific) (EC 1.3.1.0), encoded by ESX23970.1 or ESX28397.1.
- fa12 + ATP + CoA => fa12coa + PPi + AMP in the cytosol. FACOAL170(anteiso) (EC 6.2.1.3), encoded by ESX28467.1 or ESX32085.1 or ESX32620.1 or ESX29231.1 or ESX32361.1.
- => Protein biosynthesis in the cytosol. Protein biosynthesis, encoded by ESX20585.1 or (ESX29234.1 and ESX26493.1 and ESX23990.1 and ESX25242.1 and ESX27111.1 and ESX20586.1 and ESX26398.1 and ESX27955.1 and ESX26413.1 and ESX26411.1 and ESX31417.1 and ESX31879.1 and ESX26408.1 and ESX30290.1 and ESX26234.1 and ESX26417.1 and ESX24474.1 and ESX23405.1 and ESX26402.1 and ESX25531.1 and ESX30291.1 and ESX26399.1 and ESX26394.1 and (ESX27456.1 or ESX31399.1) and ESX24473.1 and ESX26395.1 and ESX29841.1 and ESX24859.1 and ESX29850.1 and ESX26405.1 and ESX26346.1 and ESX25243.1 and ESX28531.1 and ESX26397.1 and ESX31397.1 and ESX26407.1 and ESX25876.1 and ESX26414.1 and ESX23630.1 and ESX26396.1 and ESX27989.1 and ESX26274.1 and ESX24837.1 and ESX26401.1 and ESX30244.1 and ESX28383.1 and ESX26404.1 and ESX23571.1 and ESX20587.1 and ESX26410.1 and ESX23993.1 and ESX26409.1 and ESX25241.1 and ESX25502.1 and ESX20578.1 and ESX30287.1 and ESX28401.1 and ESX26412.1 and ESX26420.1 and ESX24827.1 and ESX31432.1 and ESX27899.1 and ESX31516.1 and ESX20579.1 and ESX30289.1 and ESX26418.1 and ESX26400.1 and ESX29858.1 and ESX26403.1 and ESX27956.1 and ESX26406.1) or ESX27866.1 or ESX32197.1 or ESX20588.1.
- Tetradecenoyl-CoA + H2O => CoA + 2 H+ + tetradecenoate in the cytosol. fatty-acid-CoA thioesterase (tetradecenoate), encoded by ESX22316.1.
- (R)-3-hydroxy-cis-palm-9-eoyl-[acyl-carrier protein] <=> trans-3-cis-9-palmitoleoyl-[acyl-carrier protein] + H2O in the cytosol. 3-hydroxyacyl-[acyl-carrier-protein] dehydratase (n-C16:1) (EC 4.2.1.61), encoded by ESX28395.1.
- ATP + Phosphate <=> ADP + PPi in the cytosol. polyphosphate kinase (EC 2.7.4.1), encoded by ESX25927.1.
- GDP-L-rhamnose + NADP <=> GDP-4-oxo-L-rhamnose + NADPH + H+ in the cytosol. dTDP-6-deoxy-L-mannose:NADP+ 4-oxidoreductase (EC 1.1.1.133), encoded by ESX26939.1.
- 1,2-Diisohexadecanoyl-sn-glycerol + ATP => ADP + 1,2-diisohexadecanoyl-sn-glycerol 3-phosphate in the cytosol. isohexadecanoyl-Diacylglycerol kinase (EC 2.7.1.107), encoded by ESX26295.1.
- 1,2-diisohexadecanoyl-sn-glycerol 3-phosphate + CTP => PPi + H+ + CDP-1,2-diisohexadecanoylglycerol in the cytosol. isohexadecanoyl-phosphatidate cytidylyltransferase (EC 2.7.7.41), encoded by ESX31423.1 or ESX24211.1.
- 2-Acyl-sn-glycero-3-phosphoglycerol tetradec-7-enoyl + H2O => H+ + Glycerophosphoglycerol + tetradecenoate in the cytosol. Lysophospholipase L2 (2-acylglycerophosphoglycerol, n-C14:1) (EC 3.1.1.5), encoded by ESX29520.1 or ESX32667.1 or ESX31967.1.
- 1,2-Diacyl-sn-glycerol dioctadecanoyl + ATP => ADP + 1,2-dioctadecanoyl-sn-glycerol 3-phosphate in the cytosol. diacylglycerol kinase (n-C18:0) (EC 2.7.1.107), encoded by ESX26295.1.
- 1,2-dioctadecanoyl-sn-glycerol 3-phosphate + CTP => CDP-1,2-dioctadecanoylglycerol + PPi + H+ in the cytosol. CDP-diacylglycerol synthetase (n-C18:0) (EC 2.7.7.41), encoded by ESX31423.1 or ESX24211.1.
- Adenosine 3-5-bisphosphate + H2O => Phosphate + AMP in the cytosol. Adenosine 3',5'-bisphosphate 3'-phosphohydrolase (EC 3.1.3.7), encoded by ESX26955.1.
- butanesulfonate + O2 + FMNH2 => Butanal + H2O + FMN + H+ + Sulfite in the cytosol. FMNH2-dependent monooxygenase (butanesulfonate) (EC 1.14.14.5), encoded by ESX32354.1 or ESX22730.1.
- 1-Deoxy-D-xylulose + ATP => ADP + H+ + 1-deoxy-D-xylulose5-phosphate in the cytosol. 1-Deoxy-D-xylulose kinase (EC 2.7.1.-), encoded by ESX30569.1.
- H2O + 1,3-Bisphospho-D-glycerate => Phosphate + H+ + 3-Phosphoglycerate in the cytosol. 3-Phospho-D-glyceroyl phosphate phosphohydrolase (EC 3.6.1.7), encoded by ESX27062.1.
- 13-methyl-3-hydroxy-tetra-decanoyl-ACP <=> H2O + 13-methyl-trans-tetra-dec-2-enoyl-ACP in the cytosol. 13-methyl-3-hydroxy-tetra-decanoyl-ACP hydro-lyase (EC 4.2.1.0), encoded by ESX28395.1.
- 13-methyl-trans-tetra-dec-2-enoyl-ACP + NADH + H+ => 13-methyl-tetra-decanoyl-ACP + NAD in the cytosol. 13-methyl-trans-tetra-dec-2-enoyl-ACP:NAD+ oxidoreductase (A-specific) (EC 1.3.1.0), encoded by ESX23970.1 or ESX28397.1.
- 1,2-Diisoheptadecanoyl-sn-glycerol + ATP <=> 1,2-diisoheptadecanoyl-sn-glycerol 3-phosphate + ADP in the cytosol. isoheptadecanoyl-Diacylglycerol kinase (EC 2.7.1.107), encoded by ESX26295.1.
- CTP + 1,2-diisoheptadecanoyl-sn-glycerol 3-phosphate => PPi + H+ + CDP-1,2-diisoheptadecanoylglycerol in the cytosol. isoheptadecanoyl-phosphatidate cytidylyltransferase (EC 2.7.7.41), encoded by ESX31423.1 or ESX24211.1.
- R-3-Hydroxyoctadecanoyl-acyl-carrierprotein- <=> trans-octadec-2-enoyl-[acyl-carrier protein] + H2O in the cytosol. 3-hydroxyacyl-[acyl-carrier-protein] dehydratase (n-C18:0) (EC 4.2.1.61), encoded by ESX31427.1.
- NADH + H+ + trans-octadec-2-enoyl-[acyl-carrier protein] <=> NAD + Octadecanoyl-ACP in the cytosol. enoyl-[acyl-carrier-protein] reductase (NADH) (n-C18:0) (EC 1.3.1.9), encoded by ESX23970.1 or ESX28397.1.
- Maltohexaose + H2O <=> D-Glucose + Maltopentaose in the cytosol. Maltodextrin glucosidase (maltohexaose), encoded by ESX30550.1 or ESX26969.1.
- Maltopentaose + H2O <=> Maltotetraose + D-Glucose in the cytosol. Maltodextrin glucosidase (maltopentaose), encoded by ESX30550.1 or ESX26969.1.
- D-Glucose <=> D-Fructose in the cytosol. D-glucose aldose-ketose-isomerase (EC 5.3.1.5), encoded by ESX30571.1.
- D-Fructose + ATP => ADP + H+ + D-fructose-6-phosphate in the cytosol. ATP:D-fructose 6-phosphotransferase (EC 2.7.1.1, 2.7.1.4), encoded by ESX26957.1 or ESX28518.1.
- Phosphate + Maltopentaose <=> Glucose-1-phosphate + Maltotetraose in the cytosol. Maltodextrin phosphorylase (maltopentaose), encoded by ESX26963.1.
- Phosphate + Glycogen <=> Glucose-1-phosphate + glycogen(n-1) in the cytosol. 1,4-alpha-glucan-branching enzyme, encoded by ESX26963.1.
- Phosphate + Maltohexaose <=> Glucose-1-phosphate + Maltopentaose in the cytosol. Maltodextrin phosphorylase (maltohexaose), encoded by ESX26963.1.
- glycogen(n-1) + ADPglucose <=> Glycogen + ADP in the cytosol. glycogen synthase (ADPGlc) (EC 2.4.1.21), encoded by ESX26966.1.
- 10-methyl-3-hydroxy-dodecanoyl-ACP <=> 10-methyl-trans-dodec-2-enoyl-ACP + H2O in the cytosol. 10-methyl-3-hydroxy-dodecanoyl-ACP hydro-lyase (EC 4.2.1.0), encoded by ESX28395.1 or ESX31427.1.
- NADH + H+ + 10-methyl-trans-dodec-2-enoyl-ACP => 10-methyl-dodecanoyl-ACP + NAD in the cytosol. 10-methyl-trans-dodec-2-enoyl-ACP:NAD+ oxidoreductase (A-specific) (EC 1.3.1.0), encoded by ESX23970.1 or ESX28397.1.
- hexadecanoyl-acp + Malonyl-acyl-carrierprotein- => CO2 + ACP + 3-Oxooctodecanoyl-ACP in the cytosol. 3-Oxooctodecanoyl-ACP:malonyl-[acyl-carrier-protein] C-acyltransferase (decarboxylating) (EC 2.3.1.0), encoded by ESX25222.1 or ESX29768.1 or ESX28396.1 or ESX25236.1 or ESX29767.1.
- 3-Oxooctodecanoyl-ACP + NADPH + H+ <=> 3-Hydroxyoctodecanoyl-ACP + NADP in the cytosol. 3-Hydroxyoctodecanoyl-ACP:NADP+ oxidoreductase (EC 1.1.1.0), encoded by ESX25238.1.
- 3-Hydroxyoctodecanoyl-ACP <=> trans-Octodec-2-enoyl-ACP + H2O in the cytosol. trans-Octodec-2-enoyl-ACP hydro-lyase (EC 4.2.1.0), encoded by ESX31427.1.
- 1,2-Dianteisopentadecanoyl-sn-glycerol + ATP <=> ADP + 1,2-dianteisopentadecanoyl-sn-glycerol 3-phosphate in the cytosol. anteisopentadecanoyl-Diacylglycerol kinase (EC 2.7.1.107), encoded by ESX26295.1.
- 1,2-dianteisopentadecanoyl-sn-glycerol 3-phosphate + CTP => PPi + H+ + CDP-1,2-dianteisopentadecanoylglycerol in the cytosol. anteisopentadecanoyl-phosphatidate cytidylyltransferase (EC 2.7.7.41), encoded by ESX31423.1 or ESX24211.1.
- O2 + Taurine + FMNH2 => H2O + FMN + H+ + Sulfite + Aminoacetaldehyde in the cytosol. FMN-dependent monooxygenase (taurine) (EC 1.14.14.5), encoded by ESX32354.1 or ESX22730.1.
- Aminoacetaldehyde + H2O + NAD => NADH + Glycine + 2 H+ in the cytosol. aldehyde dehydrogenase (aminoacetaldehyde, NAD), encoded by ESX29492.1 or ESX32518.1 or ESX28957.1 or ESX28913.1.
- 9-methyl-3-hydroxy-decanoyl-ACP <=> 9-methyl-trans-dec-2-enoyl-ACP + H2O in the cytosol. 9-methyl-3-hydroxy-decanoyl-ACP hydro-lyase (EC 4.2.1.0), encoded by ESX28395.1.
- NADH + H+ + 9-methyl-trans-dec-2-enoyl-ACP => 9-methyl-decanoyl-ACP + NAD in the cytosol. 9-methyl-trans-dec-2-enoyl-ACP:NAD+ oxidoreductase (A-specific) (EC 1.3.1.0), encoded by ESX23970.1 or ESX28397.1.
- H2O + 2-Acyl-sn-glycero-3-phosphoethanolamine tetradec-7-enoyl => H+ + Glycerophosphoethanolamine + tetradecenoate in the cytosol. Lysophospholipase L2 (2-acylglycerophosphoethanolamine, n-C14:1) (EC 3.1.1.5), encoded by ESX29520.1 or ESX32667.1 or ESX31967.1.
- ATP + DKH => ADP + H+ + DKHP in the cytosol. ATP:5-dehydro-2-deoxy-D-gluconate 6-phosphotransferase, encoded by ESX30351.1.
- fa1 + ATP + CoA => PPi + AMP + fa1coa in the cytosol. FACOAL140(ISO) (EC 6.2.1.3), encoded by ESX28467.1 or ESX32085.1 or ESX32620.1 or ESX29231.1 or ESX32361.1.
- O2 + FMNH2 + ethanesulfonate => H2O + FMN + H+ + Acetaldehyde + Sulfite in the cytosol. FMNH2-dependent monooxygenase (ethanesulfonate), encoded by ESX32354.1 or ESX22730.1.
- 4-methyl-trans-pent-2-enoyl-ACP + NADH + H+ => 4-methyl-pentanoyl-ACP + NAD in the cytosol. 4-methyl-trans-pent-2-enoyl-ACP:NAD+ oxidoreductase (A-specific) (EC 1.3.1.0), encoded by ESX23970.1 or ESX28397.1.
- 12-methyl-trans-tridec-2-enoyl-ACP + NADH + H+ => 12-methyl-tridecanoyl-ACP + NAD in the cytosol. 12-methyl-trans-tridec-2-enoyl-ACP:NAD+ oxidoreductase (A-specific) (EC 1.3.1.0), encoded by ESX23970.1 or ESX28397.1.
- fa11 + ATP + CoA => PPi + AMP + fa11coa in the cytosol. FACOAL170(ISO) (EC 6.2.1.3), encoded by ESX28467.1 or ESX32085.1 or ESX32620.1 or ESX29231.1 or ESX32361.1.
- H2O + H+ + L-2-Lysophosphatidylethanolamine => Glycerophosphoethanolamine + ocdca in the cytosol. Lysophospholipase L1 (2-acylglycerophosphoethanolamine, n-C18:0) (periplasm) (EC 3.1.1.5), encoded by ESX29520.1 or ESX32667.1 or ESX31967.1.
- 4-methyl-3-hydroxy-hexanoyl-ACP <=> 4-methyl-trans-hex-2-enoyl-ACP + H2O in the cytosol. 4-methyl-3-hydroxy-hexanoyl-ACP hydro-lyase (EC 4.2.1.0), encoded by ESX28395.1 or ESX31427.1.
- NADH + H+ + 4-methyl-trans-hex-2-enoyl-ACP => 4-methyl-hexanoyl-ACP + NAD in the cytosol. 4-methyl-trans-hex-2-enoyl-ACP:NAD+ oxidoreductase (A-specific) (EC 1.3.1.0), encoded by ESX23970.1 or ESX28397.1.
- fa3 + ATP + CoA => PPi + AMP + fa3coa in the cytosol. FACOAL150(ISO) (EC 6.2.1.3), encoded by ESX28467.1 or ESX32085.1 or ESX32620.1 or ESX29231.1 or ESX32361.1.
- NAD + 3-Hydroxyisobutyrate <=> NADH + H+ + 3-Oxo-2-methylpropanoate in the cytosol. 3-Hydroxy-2-methylpropanoate:NAD+ oxidoreductase (EC 1.1.1.31), encoded by ESX29754.1 or ESX19203.1 or ESX28346.1 or ESX28887.1.
- 3-Oxo-2-methylpropanoate + NAD + CoA <=> Propionyl-CoA + NADH + CO2 in the cytosol. 2-Methyl-3-oxopropanoate:NAD+ oxidoreductase (CoA-propanoylating) (EC 1.2.1.27), encoded by ESX27936.1.
- NAD + Dihydrolipoamide <=> NADH + H+ + Lipoamide in the cytosol. Dihydrolipoamide:NAD+ oxidoreductase (EC 1.8.1.4), encoded by ESX23115.1 or ESX23624.1 or ESX26465.1.
- 2-tetradec-7-enoyl-sn-glycerol 3-phosphate + H2O => 2 H+ + Glycerol-3-phosphate + tetradecenoate in the cytosol. Lysophospholipase L2 (2-acylglycerophosphotidate, n-C14:1) (EC 3.1.1.5), encoded by ESX29520.1 or ESX32667.1 or ESX31967.1.
- three disacharide linked murein units (tetrapeptide crosslinked tetrapeptide (A2pm->D-ala) & tetrapeptide corsslinked tetrapeptide (A2pm->D-ala)) (middle of chain) + H2O <=> three disacharide linked murein units (tetrapeptide crosslinked tetrapeptide (A2pm->D-ala), one uncrosslinked tetrapaptide) (middle of chain) in the cytosol. murein D,D-endopeptidase (murein4px4px4p) (periplasm), encoded by ESX26496.1 or ESX31406.1 or ESX30374.1 or ESX31496.1.
- 1,2-Diacyl-sn-glycerol didodecanoyl + ATP => ADP + 1,2-didodecanoyl-sn-glycerol 3-phosphate in the cytosol. diacylglycerol kinase (n-C12:0) (EC 2.7.1.107), encoded by ESX26295.1.
- 1,2-didodecanoyl-sn-glycerol 3-phosphate + CTP => CDP-1,2-didodecanoylglycerol + PPi + H+ in the cytosol. CDP-diacylglycerol synthetase (n-C12:0) (EC 2.7.7.41), encoded by ESX31423.1 or ESX24211.1.
- O2 + FMNH2 + Isethionate => H2O + FMN + H+ + Sulfite + Glycolaldehyde in the cytosol. FMNH2-dependent monooxygenase (EC 1.14.14.5), encoded by ESX32354.1 or ESX22730.1.
- NAD + Glycolaldehyde => NADH + Glycolate in the cytosol. GLYCOLALD-DEHYDROG-RXN, no gene assigned.
- 8-methyl-trans-non-2-enoyl-ACP + NADH + H+ => 8-methyl-nonanoyl-ACP + NAD in the cytosol. 8-methyl-trans-non-2-enoyl-ACP:NAD+ oxidoreductase (A-specific) (EC 1.3.1.0), encoded by ESX23970.1 or ESX28397.1.
- ATP + NH3 + Undecaprenyl-diphospho-N-acetylmuramoyl--N-acetylglucosamine-L-ala-D-glu-meso-2-6-diaminopimeloyl-D-ala-D-ala => Undecaprenyl-diphospho-N-acetylmuramoyl-(N-acetylglucosamine)-L-alanyl-D-glutaminyl-meso-2,6-diaminopimeloyl-D-alanyl-D-alanine + ADP + Phosphate + H+ in the cytosol. Undecaprenyl-diphospho-N-acetylmuramoyl-(N-acetylglucosamine)- (EC 6.3.1.2), encoded by ESX26431.1.
- (R)-3-hydroxy-cis-myristol-7-eoyl-[acyl-carrier protein] <=> trans-3-cis-7-myristoleoyl-[acyl-carrier protein] + H2O in the cytosol. 3-hydroxyacyl-[acyl-carrier-protein] dehydratase (n-C14:1) (EC 4.2.1.61), encoded by ESX28395.1 or ESX31427.1.
- NG,NG-Dimethyl-L-arginine + H2O => (CH3)2NH + Citrulline in the cytosol. Nomega,Nomega'-dimethyl-L-arginine dimethylamidohydrolase (EC 3.5.3.18), encoded by ESX25156.1 or ESX30475.1.
- Acetamide + H2O => NH3 + Acetate in the cytosol. Acetamide amidohydrolase (EC 3.5.1.4), encoded by ESX31608.1.
- 1,2-Diisotetradecanoyl-sn-glycerol + ATP <=> ADP + 1,2-diisotetradecanoyl-sn-glycerol 3-phosphate in the cytosol. isotetradecanoyl-Diacylglycerol kinase (EC 2.7.1.107), encoded by ESX26295.1.
- 1,2-diisotetradecanoyl-sn-glycerol 3-phosphate + CTP => PPi + H+ + CDP-1,2-diisotetradecanoylglycerol in the cytosol. isotetradecanoyl-phosphatidate cytidylyltransferase (EC 2.7.7.41), encoded by ESX31423.1 or ESX24211.1.
- ATP + PPi + H+ <=> ADP + Triphosphate in the cytosol. polyphosphate kinase (EC 2.7.4.1), encoded by ESX25927.1.
- AMP + Triphosphate <=> ADP + PPi in the cytosol. adenylate kinase (Inorganic triphosphate), encoded by ESX26416.1.
- Reduced-Flavoproteins + 2 Cbi(II) + 2 ATP <=> Oxidized-Flavoproteins + 3 H+ + 2 Triphosphate + 2 Adenosyl cobinamide in the cytosol. rxn42230_c0 (EC 2.5.1.17), encoded by ESX29681.1 or ESX31569.1.
- H2O + TTP => PPi + 2 H+ + dTMP in the cytosol. Nucleoside triphosphate pyrophosphorylase (dttp) (EC 3.6.1.-), encoded by ESX26479.1.
- 1,2-Diacyl-sn-glycerol ditetradecanoyl + ATP => ADP + 1,2-ditetradecanoyl-sn-glycerol 3-phosphate in the cytosol. diacylglycerol kinase (n-C14:0) (EC 2.7.1.107), encoded by ESX26295.1.
- 2-Oxobutyrate + 2-Hydroxyethyl-ThPP <=> TPP + 2-Aceto-2-hydroxybutanoate in the cytosol. (S)-2-Aceto-2-hydroxybutanoate pyruvate-lyase (carboxylating) (EC 2.2.1.6), encoded by ESX32786.1 and ESX32785.1.
- NAD + 4-(Phosphonooxy)-threonine => NADH + CO2 + 3-Amino-2-oxopropyl phosphate in the cytosol. 4-(phosphonooxy)threonine:NAD oxidoreductase (EC 1.1.1.262), encoded by ESX25229.1 or ESX31651.1.
- 1,2-Diacyl-sn-glycerol dihexadec-9-enoyl + ATP => ADP + 1,2-dihexadec-9-enoyl-sn-glycerol 3-phosphate in the cytosol. diacylglycerol kinase (n-C16:1) (EC 2.7.1.107), encoded by ESX26295.1.
- 1,2-dihexadec-9-enoyl-sn-glycerol 3-phosphate + CTP => PPi + H+ + CDP-1,2-dihexadec-9-enoylglycerol in the cytosol. CDP-diacylglycerol synthetase (n-C16:1) (EC 2.7.7.41), encoded by ESX31423.1 or ESX24211.1.
- H2O + 5-Hydroxyisourate => CO2 + H+ + (R)-Allantoin in the cytosol. rxn04132, no gene assigned.
- H2O + 5-Hydroxyisourate => CO2 + H+ + Allantoin in the cytosol. rxn04133, no gene assigned.
- all-trans-Heptaprenyl diphosphate + Isopentenyldiphosphate => PPi + H+ + Farnesylfarnesylgeraniol in the cytosol. rxn12008 (EC 2.5.1.-), no gene assigned.
- Succinylbenzoyl-CoA => CoA + 1-4-Dihydroxy-2-naphthoate in the cytosol. O-Succinylbenzoyl-CoA 1,4-dihydroxy-2-naphthoate-lyase (EC 4.1.3.36), no gene assigned.
- ATP + heptosyl-heptosyl-kdo2-lipidA => phospho-heptosyl-heptosyl-kdo2-lipidA + ADP + 4 H+ in the cytosol. LPS heptose kinase I (LPS core synthesis), no gene assigned.
- ADP-L-glycero-D-manno-heptose + phospho-heptosyl-heptosyl-kdo2-lipidA => ADP + heptosyl-phospho-heptosyl-heptosyl-kdo2-lipidA in the cytosol. heptosyltransferase III (LPS core synthesis), no gene assigned.
- heptosyl-phospho-heptosyl-heptosyl-kdo2-lipidA + ATP => phospho-heptosyl-phospho-heptosyl-heptosyl-kdo2-lipidA + ADP + H+ in the cytosol. LPS heptose kinase II (LPS core synthesis), no gene assigned.
- CMP-KDO + phospho-heptosyl-phospho-heptosyl-heptosyl-kdo2-lipidA => CMP + H+ + kdo-phospho-heptosyl-phospho-heptosyl-heptosyl-kdo2-lipidA in the cytosol. 3-deoxy-D-manno-octulosonic acid transferase III (LPS core biosynthesis), no gene assigned.
- kdo-phospho-heptosyl-phospho-heptosyl-heptosyl-kdo2-lipidA + 4 H+ + dTDP-rhamnose => inner core oligosaccharide lipid A + dTDP in the cytosol. rhamnosyltransferase I (LPS core biosynthesis), no gene assigned.
- UDP-glucose + inner core oligosaccharide lipid A => UDP + 4 H+ + glucosyl-inner core oligosaccharide lipid A in the cytosol. glucosyltransferase I (LPS core synthesis), no gene assigned.
- glucosyl-inner core oligosaccharide lipid A + UDP-glucose => galactosyl-glucosyl-inner core oligosaccharide lipid A + UDP in the cytosol. galactosyltransferase I (LPS core synthesis), no gene assigned.
- UDP-glucose + galactosyl-glucosyl-inner core oligosaccharide lipid A => UDP + glucosyl-galactosyl-glucosyl-inner core oligosaccharide lipid A in the cytosol. glucosyltransferase II (LPS core synthesis), no gene assigned.
- glucosyl-galactosyl-glucosyl-inner core oligosaccharide lipid A + UDP-glucose => UDP + glucosyl-glucosyl-galactosyl-glucosyl-inner core oligosaccharide lipid A in the cytosol. glucosyltransferase III (LPS core synthesis), no gene assigned.
- glucosyl-glucosyl-galactosyl-glucosyl-inner core oligosaccharide lipid A + ADP-L-glycero-D-manno-heptose => ADP + core oligosaccharide lipid A in the cytosol. heptosyltransferase IV (LPS core synthesis), no gene assigned.
- 5-Amino-6--5-phosphoribitylaminouracil + 4--1-D-Ribitylamino-5-aminouracil => Phosphate + 2 6-7-Dimethyl-8--1-D-ribityllumazine in the cytosol. riboflavin synthase alpha chain, no gene assigned.
- NADPH + H+ + 3-oxooctanoyl-acp => 3-hydroxyoctanoyl-acp + NADP in the cytosol. 3-oxoacyl-[acyl-carrier-protein] reductase, no gene assigned.
- 3-hydroxyoctanoyl-acp => H2O + (2E)-Octenoyl-[acp] in the cytosol. 3-hydroxyacyl-[acyl-carrier-protein] dehydrase, no gene assigned.
- NADPH + H+ + 3-oxotetradecanoyl-acp => 3-hydroxytetradecanoyl-acp + NADP in the cytosol. 3-oxoacyl-[acyl-carrier-protein] reductase, no gene assigned.
- 3-hydroxytetradecanoyl-acp => H2O + (2E)-Tetradecenoyl-[acp] in the cytosol. 3-hydroxyacyl-[acyl-carrier-protein] dehydrase, no gene assigned.
- NADPH + H+ + 3-oxododecanoyl-acp => NADP + 3-hydroxydodecanoyl-acp in the cytosol. 3-oxoacyl-[acyl-carrier-protein] reductase, no gene assigned.
- 3-hydroxydodecanoyl-acp => H2O + (2E)-Dodecenoyl-[acp] in the cytosol. 3-hydroxyacyl-[acyl-carrier-protein] dehydrase, no gene assigned.
- NADPH + H+ + 3-oxodecanoyl-acp => NADP + 3-hydroxydecanoyl-acp in the cytosol. 3-oxoacyl-[acyl-carrier-protein] reductase, no gene assigned.
- 3-hydroxydecanoyl-acp => H2O + (2E)-Decenoyl-[acp] in the cytosol. 3-hydroxyacyl-[acyl-carrier-protein] dehydrase, no gene assigned.
- Phosphate + Trehalose 6-phosphate => 6-O-phosphonato-alpha-D-glucopyranose + beta-D-Glucose 1-phosphate in the cytosol. trehalose 6-phosphate:phosphate b-D-glucosyltransferase (EC 2.4.1.216), no gene assigned.
- NADP + 6-O-phosphonato-alpha-D-glucopyranose => NADPH + H+ + 6-phospho-D-glucono-1-5-lactone in the cytosol. D-glucose-6-phosphate:NADP+ 1-oxidoreductase (EC 1.1.1.49), no gene assigned.
- Chlorophyll b + NADP => 7(1)-Hydroxychlorophyll a + NADPH + O2 in the cytosol. RXN-7678, no gene assigned.
- H2CO3 + Holo-[carboxylase] + ATP => Carboxybiotin-carboxyl-carrier protein + ADP + Phosphate + H+ in the cytosol. biotin-carboxyl-carrier-protein:carbon-dioxide ligase (ADP-forming) (EC 6.3.4.14), encoded by ESX26356.1 and ESX26355.1.
- Acetyl-CoA + Carboxybiotin-carboxyl-carrier protein => Malonyl-CoA + Holo-[carboxylase] in the cytosol. Acetyl-CoA:carbon-dioxide ligase (ADP-forming) (EC 6.4.1.2), encoded by ESX31500.1 and ESX30302.1.
- Indolepyruvate + CoA + Oxidizedferredoxin <=> S-2-(Indol-3-yl)acetyl-CoA + CO2 + Reducedferredoxin in the cytosol. 3-(indol-3-yl)pyruvate:ferredoxin oxidoreductase (decarboxylating,CoA-indole-acetylating) (EC 1.2.7.8), encoded by ESX28862.1 or ESX28863.1.
- NADP + H+ + Reducedferredoxin <=> NADPH + Oxidizedferredoxin in the cytosol. Ferredoxin:NADP+ oxidoreductase (EC 1.18.1.2), encoded by ESX30457.1.
- NADPH + 2 Oxidizedferredoxin => NADP + H+ + 2 Reducedferredoxin in the cytosol. Ferredoxin:NADP+ oxidoreductase (EC 1.18.1.2), encoded by ESX30457.1.